AGORA2 Salmonella enterica subsp enterica serovar Newport str CVM 35188: Vitamin B2 metabolism
Organism: Salmonella enterica subsp enterica serovar Newport str CVM 35188
15 reactions and 17 genes.

reaction | equation | compartment | EC | gene rule | PMID
DB4PS: 3,4-Dihydroxy-2-butanone-4-phosphate synthase | D-ribulose 5-phosphate(2-) -> 3,4-dihydroxy-2-butanone 4-phosphate + Formate + proton | cytosol | 4.1.99.12 | 789646.3.342_6.peg | -
RBFSa: riboflavin synthase | 4-(1-D-Ribitylamino)-5-aminouracil + 3,4-dihydroxy-2-butanone 4-phosphate -> 6,7-Dimethyl-8-(1-D-ribityl)lumazine + 2 Water + hydrogenphosphate | cytosol | 2.5.1.9 | 789646.3.3352_8.peg | -
RBFSb: riboflavin synthase | 2 6,7-Dimethyl-8-(1-D-ribityl)lumazine -> 4-(1-D-Ribitylamino)-5-aminouracil + Riboflavin | cytosol | 2.5.1.9 | 789646.3.2599_10.peg | -
RBF5PT: CTP:riboflavin 5-phosphotransferase | CTP + Riboflavin <-> CDP + FMN + proton | cytosol | - | WP_000706454.1 | -
ACP1_FMN_: Acid Phosphatase (FMN) | FMN + Water -> hydrogenphosphate + Riboflavin | cytosol | 3.1.3.2 | WP_000985583.1 or WP_000217910.1 | -
RBFK: Riboflavin Kinase | ATP + Riboflavin -> ADP + FMN + proton | cytosol | 2.7.1.26 | 789646.3.945_19_17.peg | -
FMNAT: FMN Adenylyltransferase | ATP + FMN + proton -> Flavin adenine dinucleotide oxidized + Diphosphate | cytosol | 2.7.7.2 | 789646.3.945_19_17.peg | -
DHPPDA2: diaminohydroxyphosphoribosylaminopryrimidine deaminase (25drapp) | 2,5-Diamino-6-(ribosylamino)-4-(3H)-pyrimidinone 5-phosphate + Water + proton -> 5-Amino-6-(5-phosphoribosylamino)uracil + Ammonium | cytosol | 3.5.4.26 | 789646.3.3353_2_5.peg | -
APRAUR: 5-amino-6-(5-phosphoribosylamino)uracil reductase | 5-Amino-6-(5-phosphoribosylamino)uracil + proton + Nicotinamide adenine dinucleotide phosphate - reduced -> 5-Amino-6-(5-phosphoribitylamino)uracil + Nicotinamide adenine dinucleotide phosphate | cytosol | 1.1.1.193 | 789646.3.3353_2_5.peg | -
PMDPHT: pyrimidine phosphatase | 5-Amino-6-(5-phosphoribitylamino)uracil + Water -> 4-(1-D-Ribitylamino)-5-aminouracil + hydrogenphosphate | cytosol | 3.1.3.- | - | -
FERO: Ferroxidase | 4 Fe2+ + 4 proton + O2 -> 4 Fe3+ + 2 Water | cytosol | 1.16.3.1 | SEEN188_RS34070 | -
GTPCII: GTP cyclohydrolase II | GTP + 3 Water -> 2,5-Diamino-6-hydroxy-4-(5-phosphoribosylamino)-pyrimidine + Formate + 2 proton + Diphosphate | cytosol | 3.5.4.25 | 789646.3.2896.peg | -
DHPPDA: diaminohydroxyphosphoribosylaminopyrimidine deaminase | 2,5-Diamino-6-hydroxy-4-(5-phosphoribosylamino)-pyrimidine + Water + proton -> 5-Amino-6-(5-phosphoribosylamino)uracil + Ammonium | cytosol | 3.5.4.26 | SEEN188_RS39610 and SEEN188_RS39610 | -
GTPDPK: GTP diphosphokinase | ATP + GTP -> AMP + Guanosine 3-diphosphate 5-triphosphate + proton | cytosol | 2.7.6.5 | SEEN188_RS26730 or SEEN188_RS42775 | -
NTD5_a: 5-Nucleotidase (dTMP) | Water + NMN -> hydrogenphosphate + N-Ribosylnicotinamide | cytosol | 3.1.3.35, 3.1.3.5, 3.1.3.89 | (SEEN188_RS28220 or SEEN188_RS39230 or SEEN188_RS32260) or SEEN188_RS45260 | -

Genes: WP_000985583.1, WP_000217910.1, 789646.3.3353_2_5.peg, 789646.3.342_6.peg, SEEN188_RS39610, SEEN188_RS34070, 789646.3.945_19_17.peg, 789646.3.2896.peg, SEEN188_RS26730, SEEN188_RS42775, SEEN188_RS28220, SEEN188_RS39230, SEEN188_RS32260, SEEN188_RS45260, WP_000706454.1, 789646.3.3352_8.peg, 789646.3.2599_10.peg